Amino acid metabolism: Lysine biosynthesis in Methanothermobacter thermautotrophicus str. Delta H
Subsystem of No description (dengxiao01/model_contorl), a genome-scale metabolic model of Methanothermobacter thermautotrophicus str. Delta H. It holds 3 reactions and 3 genes.
The model file names no subsystems; reactions are grouped by the subsystem or pathway that their identifiers have in BiGG, VMH, KEGG or MetaCyc, so a group may be only a fragment of its pathway.

- (2S,4S)-4-hydroxy-2,3,4,5-tetrahydrodipicolinate + H(+) + H2O ⇌ pyruvate + L-aspartate 4-semialdehyde in the generic compartment 1. mnxr113514 (EC 4.3.3.7), encoded by dapA;MTH_801.
- (2S,4S)-4-hydroxy-2,3,4,5-tetrahydrodipicolinate + H(+) + NADPH ⇌ (S)-2,3,4,5-tetrahydrodipicolinate + NADP(+) + H2O in the generic compartment 1. mnxr148597 (EC 1.17.1.8), encoded by dapB;MTH_800.
- H(+) + (S)-2,3,4,5-tetrahydrodipicolinate + L-glutamate + H2O ⇌ 2-oxoglutarate + (2S,6S)-2,6-diaminoheptanedioate in the generic compartment 1. mnxr97144 (EC 2.6.1.83), encoded by dapL;MTH_52.